One subsystem of KBase model GCF_000027325.1, a genome-scale metabolic model of Mycoplasmoides genitalium G37: 3 reactions.
The model file names no subsystems; reactions are grouped by the subsystem or pathway that their identifiers have in BiGG, VMH, KEGG or MetaCyc, so a group may be only a fragment of its pathway.

1. UDP-N-acetylmuramate:L-alanine ligase (ADP-forming), EC 6.3.2.8
   ATP + L-Alanine + UDP-MurNAc => ADP + Phosphate + H+ + UDP-N-acetylmuramoyl-L-alanine  (cytosol)
   KEGG R03193

2. UDP-N-acetylmuramoyl-L-alanine:D-glutamate ligase(ADP-forming), EC 6.3.2.9
   ATP + D-Glutamate + UDP-N-acetylmuramoyl-L-alanine => ADP + Phosphate + H+ + UDP-N-acetylmuramoyl-L-alanyl-D-glutamate  (cytosol)
   KEGG R02783

3. glutamate racemase, EC 5.1.1.3
   L-Glutamate => D-Glutamate  (cytosol)
   KEGG R00260

Subsystem: D-Glutamine and D-glutamate metabolism